Phosphatidylcholine Biosynthesis PC(18:3(6Z,9Z,12Z)/18:0) (SMP0150170, PW151839)

Organism: Bos taurus
Category: Metabolite Pathway / Metabolic
Propagated by homology from SMP0014481

Summary:
Phosphatidylcholines (PC) are a class of phospholipids that incorporate a phosphocholine headgroup into a diacylglycerol backbone. They are the most abundant phospholipid in eukaryotic cell membranes and has both structural and signalling roles. In eukaryotes, there exist two phosphatidylcholine biosynthesis pathways: the Kennedy pathway and the methylation pathway. The Kennedy pathway begins with the direct phosphorylation of free choline into phosphocholine followed by conversion into CDP-choline and subsequently phosphatidylcholine. It is the major synthesis route in animals. The methylation pathway involves the 3 successive methylations of phosphatidylethanolamine to form phosphatidylcholine. The first reaction of the Kennedy pathway involves the cytosol-localized enzyme choline/ethanolamine kinase catalyzing the conversion of choline into phosphocholine. Second, choline-phosphate cytidylyltransferase, localized to the endoplasmic reticulum membrane, catalyzes the conversion of phosphocholine to CDP-choline. Last, choline/ethanolaminephosphotransferase catalyzes phosphatidylcholine biosynthesis from CDP-choline. It requires either magnesium or manganese ions as cofactors. A parallel Kennedy pathway forms phosphatidylethanolamine from ethanolamine - the only difference being a different enzyme, ethanolamine-phosphate cytidylyltransferase, catalyzing the second step. Phosphatidylethanolamine is also synthesized from phosphatidylserine in the mitochondrial membrane by phosphatidylserine decarboxylase. Phosphatidylethanolamine funnels into the methylation pathway in which phosphatidylethanolamine N-methyltransferase (PEMT) then catalyzes three sequential N-methylation steps to convert phosphatidylethanolamine to phosphatidylcholine. PEMT uses S-adenosyl-L-methionine as a methyl donor.

Reactions among these elements:
1. Ethanolamine + Adenosine triphosphate => O-Phosphoethanolamine + Adenosine diphosphate + Hydrogen Ion; catalyst: Choline/ethanolamine kinase
2. Cytidine triphosphate + O-Phosphoethanolamine => Pyrophosphate + CDP-ethanolamine; catalyst: Ethanolamine-phosphate cytidylyltransferase (PCYT2)
3. CDP-ethanolamine + DG(18:3(6Z,9Z,12Z)/18:0/0:0) => Cytidine monophosphate + PE(18:3(6Z,9Z,12Z)/18:0); catalyst: Choline/ethanolaminephosphotransferase
4. S-Adenosylmethionine + PE(18:3(6Z,9Z,12Z)/18:0) => S-Adenosylhomocysteine + PE-NMe(18:3(6Z,9Z,12Z)/18:0); catalyst: Phosphatidylethanolamine N-methyltransferase
5. PE-NMe(18:3(6Z,9Z,12Z)/18:0) + S-Adenosylmethionine => PE-NMe2(18:3(6Z,9Z,12Z)/18:0) + S-Adenosylhomocysteine; catalyst: Phosphatidylethanolamine N-methyltransferase
6. S-Adenosylmethionine + PE-NMe2(18:3(6Z,9Z,12Z)/18:0) => S-Adenosylhomocysteine + PC(18:3(6Z,9Z,12Z)/18:0); catalyst: Phosphatidylethanolamine N-methyltransferase
7. Choline + Adenosine triphosphate => Phosphorylcholine + Adenosine diphosphate; catalyst: Choline/ethanolamine kinase
8. Phosphorylcholine + Cytidine triphosphate + Hydrogen Ion => CDP-Choline + Pyrophosphate; catalyst: Choline-phosphate cytidylyltransferase (PCYT2)
9. CDP-Choline + DG(18:3(6Z,9Z,12Z)/18:0/0:0) => Cytidine monophosphate + Hydrogen Ion + PC(18:3(6Z,9Z,12Z)/18:0); catalyst: Choline/ethanolaminephosphotransferase
10. Phosphorylcholine => CDP-Choline; catalyst: Choline-phosphate cytidylyltransferase A (PCYT2)
11. PS(18:3(6Z,9Z,12Z)/18:0) => PE(18:3(6Z,9Z,12Z)/18:0) + Carbon dioxide; catalyst: Phosphatidylserine decarboxylase

Proteins:
Ethanolamine-phosphate cytidylyltransferase (PCYT2, Q5EA75); Phosphatidylethanolamine N-methyltransferase (PEMT, Q7YRH6); Choline-phosphate cytidylyltransferase; Choline/ethanolamine kinase; Choline/EthanolaminePhosphoTransferase

Genes in the diagram:
CHKA, CHPT1

Metabolites:
Adenosine diphosphate; Adenosine triphosphate; Carbon dioxide; CDP-Choline; CDP-ethanolamine; Choline; Cytidine monophosphate; Cytidine triphosphate; DG(18:3(6Z,9Z,12Z)/18:0/0:0); Ethanolamine; Hydrogen Ion; O-Phosphoethanolamine; PC(18:3(6Z,9Z,12Z)/18:0); PE(18:3(6Z,9Z,12Z)/18:0); PE-NMe(18:3(6Z,9Z,12Z)/18:0); PE-NMe2(18:3(6Z,9Z,12Z)/18:0); Phosphorylcholine; PS(18:3(6Z,9Z,12Z)/18:0); Pyrophosphate; S-Adenosylhomocysteine; S-Adenosylmethionine

References:
PMID 16305752, PMID 19393038, PMID 6859873